Rhizobium leguminosarum bv. viciae 3841 (ModelSEED/ProjectNotebooks): Glycerolipid metabolism
Organism: Rhizobium johnstonii 3841
4 reactions and 29 genes.
The model file names no subsystems; reactions are grouped by the subsystem or pathway that their identifiers have in BiGG, VMH, KEGG or MetaCyc, so a group may be only a fragment of its pathway.

1. ATP:glycerone phosphotransferase, EC 2.7.1.29
   ATP + Glycerone <-> Glycerone-phosphate + ADP  (cytosol)
   Genes: peg_6090 or peg_1829 or peg_1828 or peg_1827 or peg_6091 or peg_3002 or peg_1826

2. Glycerol:NAD+ oxidoreductase, EC 1.1.1.-, 1.1.1.1, 1.1.1.21
   NAD + Glycerol <-> H+ + NADH + D-Glyceraldehyde  (cytosol)
   Genes: peg_5888 or peg_1382 or peg_333 or peg_6993 or peg_3452 or peg_6302 or peg_3836 or peg_1963 or peg_3317

3. D-Glyceraldehyde:NAD+ oxidoreductase, EC 1.2.1.3
   NAD + H2O + D-Glyceraldehyde <-> 2 H+ + NADH + Glycerate  (cytosol)
   Genes: peg_6205 or peg_6743 or peg_6228 or peg_5243 or peg_6555 or peg_3453 or peg_5263 or peg_6330 or peg_336 or peg_4406

4. ATP:glycerol 3-phosphotransferase, EC 2.7.1.30
   ATP + Glycerol <-> ADP + Glycerol-3-phosphate  (cytosol)
   Genes: peg_2807 or peg_3689 or peg_7050

Genes: peg_6090, peg_1829, peg_1828, peg_1827, peg_6091, peg_3002, peg_1826, peg_5888, peg_1382, peg_333, peg_6993, peg_3452, peg_6302, peg_3836, peg_1963, peg_3317, peg_6205, peg_6743, peg_6228, peg_5243, peg_6555, peg_3453, peg_5263, peg_6330, peg_336, peg_4406, peg_2807, peg_3689, peg_7050